Valine, leucine and isoleucine biosynthesis in Zea mays
Subsystem of Zea_mays_SEED_model (pascalschlaepferprivate/fba_model_tests), a genome-scale metabolic model of Zea mays. It holds 8 reactions and 12 genes.
The model file names no subsystems; reactions are grouped by the subsystem or pathway that their identifiers have in BiGG, VMH, KEGG or MetaCyc, so a group may be only a fragment of its pathway.

reaction | equation | compartment | EC | gene rule | PMID
rxn02811_d0: 3-Isopropylmalate hydro-lyase | 3-Isopropylmalate <-> H2O + 2-Isopropylmaleate | stroma_0 | 4.2.1.33 | unknown gene | -
rxn02789_d0: 2-Isopropylmalate hydro-lyase | 2-Isopropylmalate <-> H2O + 2-Isopropylmaleate | stroma_0 | 4.2.1.33 | unknown gene | -
rxn03062_d0: 3-Isopropylmalate:NAD+ oxidoreductase | NAD + 3-Isopropylmalate <-> NADH + H+ + 2-isopropyl-3-oxosuccinate | stroma_0 | 1.1.1.85 | LOC100284589 or LOC100283376 | -
rxn01208_d0: 2-Oxo-4-methyl-3-carboxypentanoate decarboxylation | H+ + 2-isopropyl-3-oxosuccinate -> CO2 + 4MOP | stroma_0 | - | unknown gene | -
rxn15021_d0: pyruvate pyruvate acetaldehydetransferase decarboxylating d0 | 2 Pyruvate + H+ -> CO2 + (2S)-2-hydroxy-2-methyl-3-oxobutanoate | stroma_0 | 2.2.1.6, 4.1.3.18 | (LOC100381801 or LOC100284799 or LOC100279727) and (LOC100285396 or LOC100274341) | -
rxn19030_d0: 2-aceto-2-hydroxy-butyrate synthase | Pyruvate + H+ + 2-Oxobutyrate -> CO2 + 2-Aceto-2-hydroxybutanoate | stroma_0 | 2.2.1.6 | (LOC100285396 or LOC100274341) and (LOC100284799 or LOC100381801 or LOC100279727) | -
rxn19545_d0: 2 3 Dihydroxy 3 methylvalerate dehydratase d0 | 2,3-Dihydroxy-3-methylvalerate -> H2O + 3MOP | stroma_0 | 4.2.1.9 | AC234528.1_FG005 or LOC100384514 | -
rxn27497_d0: 3 carboxy 3 hydroxy 4 methylpentanoate 3 methyl 2 oxobutanoate lyase CoA acetylating d0 | H2O + Acetyl-CoA + 3-Methyl-2-oxobutanoate -> CoA + H+ + 2-Isopropylmalate | stroma_0 | 2.3.3.13, 4.1.3.12 | LOC100281571 or LOC100280189 or LOC100280499 | -

Genes: LOC100284589, LOC100283376, LOC100381801, LOC100284799, LOC100279727, LOC100285396, LOC100274341, AC234528.1_FG005, LOC100384514, LOC100281571, LOC100280189, LOC100280499